A KEGG organism pathway
Organism: Helicobacter pylori SJM180 (Prokaryotes > Bacteria > Campylobacterota > Helicobacter)
Derived from the reference map by orthology, which does not show that the pathway is active here.

Reaction sequence 1
Step 1: L-Serine <=> O-Acetyl-L-serine. L-Serine + Acetyl-CoA <=> O-Acetyl-L-serine + CoA (R00586, EC 2.3.1.30). Catalysed by serine O-acetyltransferase: HPSJM_06050.
Step 2: O-Acetyl-L-serine + Hydrogen sulfide => L-Cysteine. O-Acetyl-L-serine + Hydrogen sulfide <=> L-Cysteine + Acetate (R00897, EC 2.5.1.47). Catalysed by cysteine synthase: HPSJM_00600.

Reaction sequence 2 (genes listed for only part of it)
Step 1: L-Aspartate => 4-Phospho-L-aspartate. ATP + L-Aspartate <=> ADP + 4-Phospho-L-aspartate (R00480, EC 2.7.2.4). Catalysed by aspartate kinase: HPSJM_06135.
Step 2: 4-Phospho-L-aspartate => L-Aspartate 4-semialdehyde. L-Aspartate 4-semialdehyde + Orthophosphate + NADP+ <=> 4-Phospho-L-aspartate + NADPH + H+ (R02291, EC 1.2.1.11). Catalysed by aspartate-semialdehyde dehydrogenase: HPSJM_05945.
Step 3: L-Aspartate 4-semialdehyde <=> L-Homoserine. L-Homoserine + NAD+ <=> L-Aspartate 4-semialdehyde + NADH + H+ (R01773, EC 1.1.1.3). Catalysed by homoserine dehydrogenase: HPSJM_04165. Alternatively: L-Homoserine + NADP+ <=> L-Aspartate 4-semialdehyde + NADPH + H+ (R01775, EC 1.1.1.3). Catalysed by homoserine dehydrogenase: HPSJM_04165.
Step 4: L-Homoserine <=> O-Succinyl-L-homoserine. Reaction R01777. No gene is listed for this step.
Step 5: O-Succinyl-L-homoserine => L-Cystathionine. Reaction R03260. No gene is listed for this step.
Step 6: From the product of step 3: L-Homoserine => O-Phospho-L-homoserine. ATP + L-Homoserine <=> ADP + O-Phospho-L-homoserine (R01771, EC 2.7.1.39). Catalysed by homoserine kinase: HPSJM_02095.
Step 7: O-Phospho-L-homoserine => L-Cystathionine. Reaction R13363. No gene is listed for this step.
Step 8: L-Cystathionine => L-Homocysteine. L-Cystathionine + H2O <=> L-Homocysteine + Ammonia + Pyruvate (R01286, EC 4.4.1.13). Catalysed by cysteine-S-conjugate beta-lyase: HPSJM_00595.
Step 9: L-Homocysteine => L-Methionine. Reaction R00946 or R04405. No gene is listed for this step.

Reaction sequence 3 (genes listed for only part of it)
Step 1: L-Methionine => S-Adenosyl-L-methionine. Orthophosphate + Diphosphate + S-Adenosyl-L-methionine <=> ATP + L-Methionine + H2O (R00177, EC 2.5.1.6). Catalysed by S-adenosylmethionine synthetase: HPSJM_01070.
Step 2: S-Adenosyl-L-methionine => S-Adenosyl-L-homocysteine. S-Adenosyl-L-methionine + DNA cytosine <=> S-Adenosyl-L-homocysteine + 5-Methylcytosine in DNA (R04858, EC 2.1.1.37). Catalysed by DNA (cytosine-5)-methyltransferase 1: HPSJM_00275, HPSJM_00295, HPSJM_00960, HPSJM_02420, HPSJM_04000, HPSJM_05555, HPSJM_07435, HPSJM_07440.
Step 3: S-Adenosyl-L-homocysteine => L-Homocysteine. Reaction R00192. No gene is listed for this step.
Step 4: L-Serine + L-Homocysteine => L-Cystathionine. Reaction R01290. No gene is listed for this step.

Further reactions
- S-Adenosylmethioninamine => 5'-Methylthioadenosine. S-Adenosylmethioninamine + Putrescine <=> 5'-Methylthioadenosine + Spermidine (R01920, EC 2.5.1.16). Catalysed by spermidine synthase: speE (HPSJM_04225).
- 5'-Methylthioadenosine => 5-Methylthio-D-ribose. 5'-Methylthioadenosine + H2O <=> Adenine + 5-Methylthio-D-ribose (R01401, EC 3.2.2.9). Catalysed by adenosylhomocysteine/aminodeoxyfutalosine nucleosidase: HPSJM_00505.
- S-Adenosyl-L-homocysteine => S-Ribosyl-L-homocysteine. S-Adenosyl-L-homocysteine + H2O <=> S-Ribosyl-L-homocysteine + Adenine (R00194, EC 3.2.2.9). Catalysed by adenosylhomocysteine/aminodeoxyfutalosine nucleosidase: HPSJM_00505.
- S-Ribosyl-L-homocysteine => L-Homocysteine. S-Ribosyl-L-homocysteine <=> (S)-4,5-Dihydroxypentane-2,3-dione + L-Homocysteine (R01291, EC 4.4.1.21). Catalysed by S-ribosylhomocysteine lyase: HPSJM_00590.
- 2-Oxobutanoate <=> (S)-2-Aminobutanoate. (S)-2-Aminobutanoate + 2-Oxoglutarate <=> 2-Oxobutanoate + L-Glutamate (R10991, EC 2.6.1.42). Catalysed by branched-chain amino acid aminotransferase: HPSJM_07485.
- L-Cysteine <=> Pyruvate. L-Cysteine + H2O <=> Hydrogen sulfide + Pyruvate + Ammonia (R00782, EC 4.4.1.13). Catalysed by cysteine-S-conjugate beta-lyase: HPSJM_00595.
- 3-Sulfino-L-alanine => 3-Sulfinylpyruvate. 3-Sulfino-L-alanine + 2-Oxoglutarate <=> 3-Sulfinylpyruvate + L-Glutamate (R02619, EC 2.6.1.1). Catalysed by aspartate aminotransferase: HPSJM_03415.
- L-Cysteine <=> Mercaptopyruvate. L-Cysteine + 2-Oxoglutarate <=> Mercaptopyruvate + Glutamate (R00896, EC 2.6.1.1). Catalysed by aspartate aminotransferase: HPSJM_03415.
- L-Cysteate <=> 3-Sulfopyruvate. L-Cysteate + 2-Oxoglutarate <=> 3-Sulfopyruvate + L-Glutamate (R02433, EC 2.6.1.1). Catalysed by aspartate aminotransferase: HPSJM_03415.
- L-Cystine => Thiocysteine. L-Cystine + H2O <=> Pyruvate + Ammonia + Thiocysteine (R02408, EC 4.4.1.13). Catalysed by cysteine-S-conjugate beta-lyase: HPSJM_00595.
- L-Serine => Dehydroalanine. L-Serine <=> Dehydroalanine + H2O (R00590, EC 4.3.1.17). Catalysed by L-serine dehydratase: HPSJM_00715.
- 3-Phosphonooxypyruvate <=> 3-Phospho-D-glycerate. 3-Phospho-D-glycerate + NAD+ <=> 3-Phosphonooxypyruvate + NADH + H+ (R01513, EC 1.1.1.95). Catalysed by D-3-phosphoglycerate dehydrogenase / 2-oxoglutarate reductase: HPSJM_05200.
- O-Phospho-L-serine => L-Cysteine. O-Phospho-L-serine + Hydrogen sulfide <=> L-Cysteine + Orthophosphate (R07274, EC 2.5.1.47). Catalysed by cysteine synthase: HPSJM_00600.

Compounds on the reference map, across all species
S-Adenosyl-L-methionine; S-Adenosyl-L-homocysteine; Pyruvate; L-Alanine; L-Aspartate; Glutathione; Sulfate; L-Serine; L-Methionine; Sulfite; L-Cysteine; 2-Oxobutanoate; L-Homocysteine; 5'-Methylthioadenosine; 3-Phospho-D-glycerate; L-Homoserine; Hydrogen sulfide; Methanethiol; L-Aspartate 4-semialdehyde; L-Cystine; L-Cysteate; 3-Sulfino-L-alanine; D-Cysteine; Mercaptopyruvate; O-Acetyl-L-serine; O-Phospho-L-serine; O-Acetyl-L-homoserine; O-Phospho-L-homoserine; O-Succinyl-L-homoserine; S-Adenosylmethioninamine; 4-Methylthio-2-oxobutanoic acid; 1-Aminocyclopropane-1-carboxylate; L-Homocystine; Thiocysteine; Dehydroalanine; L-Cystathionine; (S)-2-Aminobutanoate; L-Methionine S-oxide; 4-Phospho-L-aspartate; 5-Methylthio-D-ribose; N-Formylmethionine; 3-Phosphonooxypyruvate; S-Inosyl-L-homocysteine; S-Ribosyl-L-homocysteine; S-Methyl-5-thio-D-ribose 1-phosphate; S-Methyl-5-thio-D-ribulose 1-phosphate; Nicotianamine; Aminoacyl-L-methionine; S-Glutathionyl-L-cysteine; 3-Sulfinylpyruvate; 3-Sulfopyruvate; 3-Mercaptolactate; S-Sulfo-L-cysteine; Ethylene; 3-(Methylthio)propanoate; Sulfur dioxide; 1-Deoxy-D-xylulose 5-phosphate; HSO3-; (S)-3-Sulfolactate; (2R)-3-Sulfolactate; 1,2-Dihydroxy-5-(methylthio)pent-1-en-3-one; 2,3-Diketo-5-methylthiopentyl-1-phosphate; 2-Hydroxy-3-keto-5-methylthiopentenyl-1-phosphate; N-Acyl-L-homoserine lactone; 5'-S-Methyl-5'-thioinosine; gamma-L-Glutamyl-L-2-aminobutyrate; Ophthalmate; S-Methyl-1-thio-D-xylulose 5-phosphate

The pathway described above: Cysteine and methionine metabolism - Helicobacter pylori SJM180
KEGG pathway hpm00270
Class: Metabolism > Amino acid metabolism

Cysteine and methionine are sulfur-containing amino acids. Cysteine is synthesized from serine through different pathways in different organism groups. In bacteria and plants, cysteine is converted from serine (via acetylserine) by transfer of hydrogen sulfide. In animals, methionine-derived homocysteine is used as sulfur source and its condensation product with serine (cystathionine) is converted to cysteine. Cysteine is metabolized to pyruvate in multiple routes. Methionine is an essential amino acid, which animals cannot synthesize. In bacteria and plants, methionine is synthesized from aspartate. S-Adenosylmethionine (SAM), synthesized from methionine and ATP, is a methyl group donor in many important transfer reactions including DNA methylation for regulation of gene expression. SAM may also be used to regenerate methionine in the methionine salvage pathway.

Modules complete in this genome
- Cysteine biosynthesis, serine => cysteine (M00021)

Related pathways
- Glycolysis / Gluconeogenesis; Alanine, aspartate and glutamate metabolism; Glycine, serine and threonine metabolism; Valine, leucine and isoleucine biosynthesis; Taurine and hypotaurine metabolism; Glutathione metabolism; Pyruvate metabolism; Propanoate metabolism; Pantothenate and CoA biosynthesis; Terpenoid backbone biosynthesis; Sulfur metabolism
